One subsystem of ecModel_batch (SysBioChalmers/EnzymeConstrained_humanModels), a genome-scale metabolic model of Homo sapiens: 9 reactions and 3 genes.

- 4-hydroxyphenylpyruvate + H+ + NADH -> NAD+ + 4-hydroxyphenyllactate in the mitochondria. 3- (4-Hydroxyphenyl-)Lactate Formation (EC 1.1.1.222, 1.1.1.237), no gene assigned.
- 4-hydroxyphenyllactate -> H2O + 4-coumarate in the mitochondria. 4-Hydroxycinnamate Formation (EC 4.2.1.-), no gene assigned.
- ATP + CoA + 4-coumarate -> AMP + PPi + 4-coumaroyl-CoA in the mitochondria. P-Coumaroyl Coenzyme A Formation (EC 6.2.1.12), no gene assigned.
- CoA + H2O + NAD+ + 4-coumaroyl-CoA -> acetyl-CoA + H+ + NADH + 4-hydroxybenzoyl-CoA in the mitochondria. 4-Hydroxybenzoyl Coenzyme A Formation, no gene assigned.
- H2O + 4-hydroxybenzoyl-CoA -> 4-hydroxybenzoate + CoA + H+ in the mitochondria. 4-Hydroxybenzoate Formation (EC 3.1.2.23), no gene assigned.
- 2-methoxy-6-(all-trans-decaprenyl)phenol [mitochondria] + O2 [mitochondria] + 1.7147e-05 prot_Q9Y2Z9 [extracellular] -> H2O [mitochondria] + 2-Decaprenyl-6-Methoxy-1,4-Benzoquinone [mitochondria]. Ubiquinone Biosynthesis Monooxgenase Coq6 (No1), encoded by COQ6.
- SAM + 2-Decaprenyl-6-Methoxy-1,4-Benzoquinone -> H+ + SAH + 2-Decaprenyl-6-Methoxy-3-Methyl-1,4-Benzoquinone in the mitochondria. Ubiquinone Biosynthesis Methyltransferase Coq5, no gene assigned.
- H+ [mitochondria] + NADPH [mitochondria] + O2 [mitochondria] + 2-Decaprenyl-6-Methoxy-3-Methyl-1,4-Benzoquinone [mitochondria] + 1.177e-05 prot_Q99807 [extracellular] -> H2O [mitochondria] + NADP+ [mitochondria] + 2-Decaprenyl-5-Hydroxy-6-Methoxy-3-Methyl-1,4-Benzoquinone [mitochondria]. Ubiquinone Biosynthesis Coq7 (No1), encoded by COQ7.
- SAM [mitochondria] + 2-Decaprenyl-5-Hydroxy-6-Methoxy-3-Methyl-1,4-Benzoquinone [mitochondria] + 3.1566e-06 prot_Q9NZJ6 [extracellular] -> H+ [mitochondria] + SAH [mitochondria] + ubiquinone [mitochondria]. Methyltransferase Coq3 (No1), encoded by COQ3.

Subsystem: Ubiquinone synthesis